BiGGr 562_55235: Nucleotide Salvage Pathway
Organism: Escherichia coli (genome 562.55235)
128 reactions and 81 genes.
The model file names no subsystems; reactions are grouped by the subsystem or pathway that their identifiers have in BiGG, VMH, KEGG or MetaCyc, so a group may be only a fragment of its pathway.

reaction | equation | compartment | EC | gene rule | PMID
Ap5A hydrolase | P(1),P(5)-bis(5'-adenosyl) pentaphosphate(5-) + H2O -> ADP(3-) + ATP(4-) + 2 hydron | cytosol | 3.6.1.61 | LEGNKFKD_03687 | -
nucleoside-diphosphate kinase (ATP:dGDP) | ATP(4-) + dGDP(3-) <-> ADP(3-) + dGTP(4-) | cytosol | 2.7.4.6 | LEGNKFKD_03238 or LEGNKFKD_01170 | -
nucleoside-diphosphate kinase (ATP:dUDP) | ATP(4-) + dUDP(3-) <-> ADP(3-) + dUTP(4-) | cytosol | 2.7.4.6 | LEGNKFKD_03238 or LEGNKFKD_01170 | -
nucleoside-diphosphate kinase (ATP:dADP) | ATP(4-) + dADP(3-) <-> ADP(3-) + dATP(4-) | cytosol | 2.7.4.6 | LEGNKFKD_03238 or LEGNKFKD_01170 | -
adentylate kinase (ITP) | adenosine 5'-monophosphate(2-) + ITP(4-) <-> ADP(3-) + IDP(3-) | cytosol | - | LEGNKFKD_03238 | -
UMP kinase | ATP(4-) + uridine 5'-monophosphate(2-) <-> ADP(3-) + UDP(3-) | cytosol | 2.7.4.14, 2.7.4.22, 2.7.4.4 | LEGNKFKD_02758 or LEGNKFKD_03570 | -
nucleoside-diphosphate kinase (ATP:dCDP) | ATP(4-) + dCDP(3-) <-> ADP(3-) + dCTP(4-) | cytosol | 2.7.4.6 | LEGNKFKD_03238 or LEGNKFKD_01170 | -
adenylate kinase | adenosine 5'-monophosphate(2-) + ATP(4-) <-> 2 ADP(3-) | cytosol | 2.7.4.3 | LEGNKFKD_03238 | -
nucleoside-diphosphate kinase (ATP:UDP) | ATP(4-) + UDP(3-) <-> ADP(3-) + UTP(4-) | cytosol | 2.7.4.6 | LEGNKFKD_03238 or LEGNKFKD_01170 | -
nucleoside-diphosphate kinase (ATP:CDP) | ATP(4-) + CDP(3-) <-> ADP(3-) + CTP(4-) | cytosol | 2.7.4.6 | LEGNKFKD_01170 or LEGNKFKD_03238 | -
nucleoside-diphosphate kinase (ATP:dTDP) | ATP(4-) + dTDP(3-) <-> ADP(3-) + dTTP(4-) | cytosol | 2.7.4.6 | LEGNKFKD_03238 or LEGNKFKD_01170 | -
deoxyguanylate kinase (dGMP:ATP) | ATP(4-) + 2'-deoxyguanosine 5'-monophosphate(2-) <-> ADP(3-) + dGDP(3-) | cytosol | 2.7.4.12, 2.7.4.13, 2.7.4.8 | LEGNKFKD_00057 | -
dTMP kinase | ATP(4-) + dTMP(2-) <-> ADP(3-) + dTDP(3-) | cytosol | 2.7.4.12, 2.7.4.13, 2.7.4.9 | LEGNKFKD_02567 | -
nucleoside-diphosphate kinase (ATP:GDP) | ATP(4-) + GDP(3-) <-> ADP(3-) + GTP(4-) | cytosol | 2.7.4.6 | LEGNKFKD_03238 or LEGNKFKD_01170 | -
adentylate kinase (GTP) | adenosine 5'-monophosphate(2-) + GTP(4-) <-> ADP(3-) + GDP(3-) | cytosol | 2.7.4.10, 2.7.4.4 | LEGNKFKD_03238 | -
cytidylate kinase (CMP) | ATP(4-) + cytidine 5'-monophosphate(2-) <-> ADP(3-) + CDP(3-) | cytosol | 2.7.4.14, 2.7.4.25 | LEGNKFKD_02758 | -
cytidylate kinase (dCMP) | ATP(4-) + 2'-deoxycytosine 5'-monophosphate(2-) <-> ADP(3-) + dCDP(3-) | cytosol | 2.7.4.13, 2.7.4.14, 2.7.4.25 | LEGNKFKD_02758 | -
guanylate kinase (GMP:ATP) | ATP(4-) + guanosine 5'-monophosphate(2-) <-> ADP(3-) + GDP(3-) | cytosol | 2.7.4.8 | LEGNKFKD_00057 | -
deoxyadenylate kinase | ATP(4-) + 2'-deoxyadenosine 5'-monophosphate(2-) <-> ADP(3-) + dADP(3-) | cytosol | 2.7.4.11, 2.7.4.13, 2.7.4.3 | LEGNKFKD_03238 | -
nucleoside-diphosphatase (GDP) | GDP(3-) + H2O -> guanosine 5'-monophosphate(2-) + hydron + phosphate | cytosol | 3.6.1.42, 3.6.1.5, 3.6.1.6 | LEGNKFKD_02530 or LEGNKFKD_00088 | -
5'-nucleotidase (GMP) | guanosine 5'-monophosphate(2-) + H2O -> guanosine + phosphate | cytosol | 3.1.3.5 | LEGNKFKD_00972 or LEGNKFKD_00348 or LEGNKFKD_03489 or LEGNKFKD_03070 | -
purine-nucleoside phosphorylase (Guanosine) | guanosine + phosphate <-> guanine + alpha-D-ribose 1-phosphate(2-) | cytosol | 2.4.2.1, 2.4.2.15 | LEGNKFKD_03752 | -
guanine phosphoribosyltransferase | guanine + 5-O-phosphonato-alpha-D-ribofuranosyl diphosphate(5-) -> guanosine 5'-monophosphate(2-) + diphosphate(3-) | cytosol | 2.4.2.22, 2.4.2.7, 2.4.2.8 | LEGNKFKD_03615 or LEGNKFKD_03499 | -
nicotinate-nucleotide adenylyltransferase | ATP(4-) + hydron + nicotinate D-ribonucleotide(2-) <-> deamido-NAD(2-) + diphosphate(3-) | cytosol | 2.7.7.1, 2.7.7.18 | LEGNKFKD_03105 | -
purine-nucleoside phosphorylase (Deoxyguanosine) | 2'-deoxyguanosine + phosphate <-> 2-deoxy-alpha-D-ribose 1-phosphate(2-) + guanine | cytosol | 2.4.2.1, 2.4.2.4 | LEGNKFKD_03752 | -
thymidine phosphorylase | phosphate + thymidine <-> 2-deoxy-alpha-D-ribose 1-phosphate(2-) + thymine | cytosol | 2.4.2.2, 2.4.2.4 | LEGNKFKD_03754 | -
purine-nucleoside phosphorylase (Deoxyinosine) | 2'-deoxyinosine + phosphate <-> 2-deoxy-alpha-D-ribose 1-phosphate(2-) + hypoxanthine | cytosol | 2.4.2.1, 2.4.2.4 | LEGNKFKD_03752 | -
hypoxanthine phosphoribosyltransferase (Hypoxanthine) | hypoxanthine + 5-O-phosphonato-alpha-D-ribofuranosyl diphosphate(5-) -> IMP(2-) + diphosphate(3-) | cytosol | 2.4.2.8 | LEGNKFKD_03499 or LEGNKFKD_03615 | -
5'-nucleotidase (IMP) | H2O + IMP(2-) -> inosine + phosphate | cytosol | 3.1.3.5, 3.1.3.99 | LEGNKFKD_00972 or LEGNKFKD_00348 | -
purine-nucleoside phosphorylase (Inosine) | inosine + phosphate <-> hypoxanthine + alpha-D-ribose 1-phosphate(2-) | cytosol | 2.4.2.1, 2.4.2.15 | LEGNKFKD_03752 | -
hypoxanthine dehydrogenase | H2O + hypoxanthine + NAD(1-) -> hydron + NADH(2-) + 7H-xanthine | cytosol | 1.17.1.4 | GAP | -
Adenosine deaminase | adenosine + H2O + hydron -> inosine + ammonium | cytosol | 3.5.4.4 | LEGNKFKD_02087 | -
insosine kinase | ATP(4-) + inosine -> ADP(3-) + hydron + IMP(2-) | cytosol | 2.7.1.73 | LEGNKFKD_03235 | -
Deoxyadenosine deaminase | 2'-deoxyadenosine + H2O + hydron -> 2'-deoxyinosine + ammonium | cytosol | 3.5.4.4 | LEGNKFKD_02087 | -
adenine deaminase | adenine + H2O + hydron -> hypoxanthine + ammonium | cytosol | 3.5.4.2 | LEGNKFKD_00038 | -
cytidine deaminase | cytidine + H2O + hydron -> ammonium + uridine | cytosol | 3.5.4.5 | LEGNKFKD_01547 | -
pyrimidine-nucleoside phosphorylase (uracil) | phosphate + uridine <-> alpha-D-ribose 1-phosphate(2-) + uracil | cytosol | 2.4.2.2, 2.4.2.3 | LEGNKFKD_04286 | -
purine-nucleoside phosphorylase (Adenosine) | adenosine + phosphate <-> adenine + alpha-D-ribose 1-phosphate(2-) | cytosol | 2.4.2.1 | LEGNKFKD_03752 | -
adenine phosphoribosyltransferase | adenine + 5-O-phosphonato-alpha-D-ribofuranosyl diphosphate(5-) -> adenosine 5'-monophosphate(2-) + diphosphate(3-) | cytosol | 2.4.2.7, 2.4.2.8 | LEGNKFKD_03243 | -
5'-nucleotidase (AMP) | adenosine 5'-monophosphate(2-) + H2O -> adenosine + phosphate | cytosol | 3.1.3.5 | LEGNKFKD_00972 or LEGNKFKD_03489 or LEGNKFKD_00348 or LEGNKFKD_03070 | -
adenosine kinase | adenosine + ATP(4-) -> ADP(3-) + adenosine 5'-monophosphate(2-) + hydron | cytosol | 2.7.1.20, 2.7.1.74 | LEGNKFKD_03238 | -
AMP nucleosidase | adenosine 5'-monophosphate(2-) + H2O -> adenine + D-ribofuranose 5-phosphate(2-) | cytosol | 3.2.2.4 | LEGNKFKD_01695 | -
deoxycytidine deaminase | 2'-deoxycytidine + H2O + hydron -> 2'-deoxyuridine + ammonium | cytosol | 3.5.4.5 | LEGNKFKD_01547 | -
deoxyuridine kinase (ATP:Deoxyuridine) | ATP(4-) + 2'-deoxyuridine -> ADP(3-) + dUMP(2-) + hydron | cytosol | 2.7.1.145, 2.7.1.21 | LEGNKFKD_02451 | -
thymidylate synthase | dUMP(2-) + (6R)-5,10-methylenetetrahydrofolate(2-) -> dihydrofolate(2-) + dTMP(2-) | cytosol | 2.1.1.45 | LEGNKFKD_00884 | -
5'-nucleotidase (dTMP) | dTMP(2-) + H2O -> phosphate + thymidine | cytosol | 3.1.3.35, 3.1.3.5, 3.1.3.89 | LEGNKFKD_00972 or LEGNKFKD_03763 or LEGNKFKD_01397 or LEGNKFKD_03489 | -
thymidine kinase (ATP:thymidine) | ATP(4-) + thymidine -> ADP(3-) + dTMP(2-) + hydron | cytosol | 2.7.1.145, 2.7.1.21 | LEGNKFKD_02451 | -
dCTP deaminase | dCTP(4-) + H2O + hydron -> dUTP(4-) + ammonium | cytosol | 3.5.4.13 | LEGNKFKD_01625 | -
dUTP diphosphatase | dUTP(4-) + H2O -> dUMP(2-) + hydron + diphosphate(3-) | cytosol | 3.6.1.-, 3.6.1.23, 3.6.1.9 | LEGNKFKD_00065 or LEGNKFKD_01435 | -
5'-nucleotidase (dUMP) | dUMP(2-) + H2O -> 2'-deoxyuridine + phosphate | cytosol | 3.1.3.5, 3.1.3.89 | LEGNKFKD_00972 or LEGNKFKD_03763 or LEGNKFKD_01397 or LEGNKFKD_03489 | -
Cytosine deaminase | cytosine + H2O + hydron -> ammonium + uracil | cytosol | 3.5.4.1 | LEGNKFKD_03369 | -
uracil phosphoribosyltransferase | 5-O-phosphonato-alpha-D-ribofuranosyl diphosphate(5-) + uracil -> diphosphate(3-) + uridine 5'-monophosphate(2-) | cytosol | 2.4.2.9 | LEGNKFKD_01191 | -
5'-nucleotidase (UMP) | H2O + uridine 5'-monophosphate(2-) -> phosphate + uridine | cytosol | 3.1.3.5 | LEGNKFKD_00972 or LEGNKFKD_03763 or LEGNKFKD_03070 | -
uridine kinase (GTP:Uridine) | GTP(4-) + uridine -> GDP(3-) + hydron + uridine 5'-monophosphate(2-) | cytosol | 2.7.1.48 | LEGNKFKD_01624 | -
Pyruvate Kinase (Anaerobic, GTP forming) | GDP(3-) + hydron + phosphonatoenolpyruvate -> GTP(4-) + pyruvate | cytosol | 2.7.1.40 | LEGNKFKD_01852 | -
Nucleoside triphosphate tripolyhydrolase | GTP(4-) + H2O -> guanosine + triphosphate(4-) | cytosol | - | LEGNKFKD_03580 | -
guanosine kinase | ATP(4-) + guanosine -> ADP(3-) + guanosine 5'-monophosphate(2-) + hydron | cytosol | 2.7.1.73 | LEGNKFKD_03235 | -
dihydrouracil dehydrogenase (NAD) | 5,6-dihydrouracil + NAD(1-) <-> hydron + NADH(2-) + uracil | cytosol | 1.3.1.1 | LEGNKFKD_01543 and LEGNKFKD_01544 | -
3-aminoacrylate hydrolase | (Z)-3-aminoacrylate + H2O + hydron -> 3-oxopropanoate + ammonium | cytosol | 3.5.1.- | LEGNKFKD_02658 | -
malonic semialdehyde reductase | hydron + 3-oxopropanoate + NADPH(4-) -> 3-hydroxypropionate + NADP(3-) | cytosol | 1.1.1.-, 1.1.1.298 | LEGNKFKD_02659 or LEGNKFKD_02142 | -
Pyruvate Kinase (Anaerobic, CTP forming) | CDP(3-) + hydron + phosphonatoenolpyruvate -> CTP(4-) + pyruvate | cytosol | 2.7.1.40 | LEGNKFKD_01852 | -
Nucleoside triphosphate pyrophosphorylase (ctp) | CTP(4-) + H2O -> cytidine 5'-monophosphate(2-) + hydron + diphosphate(3-) | cytosol | 3.6.1.65, 3.6.1.8, 3.6.1.9 | LEGNKFKD_01949 or LEGNKFKD_00930 | -
5'-nucleotidase (CMP) | cytidine 5'-monophosphate(2-) + H2O -> cytidine + phosphate | cytosol | 3.1.3.5, 3.1.3.91 | LEGNKFKD_00972 or LEGNKFKD_03070 | -
cytidine kinase (ATP) | ATP(4-) + cytidine -> ADP(3-) + cytidine 5'-monophosphate(2-) + hydron | cytosol | 2.7.1.213, 2.7.1.48 | LEGNKFKD_01624 | -
CMP nucleosidase | cytidine 5'-monophosphate(2-) + H2O -> cytosine + D-ribofuranose 5-phosphate(2-) | cytosol | 3.2.2.10 | - | -
Ap4A synthetase | 2 ATP(4-) + hydron -> P(1),P(4)-bis(5'-adenosyl) tetraphosphate(4-) + diphosphate(3-) | cytosol | 2.7.7 | LEGNKFKD_03982 | -
Ap4A hydrolase | P(1),P(4)-bis(5'-adenosyl) tetraphosphate(4-) + H2O -> 2 ADP(3-) + 2 hydron | cytosol | 3.6.1.41 | LEGNKFKD_03687 | -
Pyruvate Kinase (Anaerobic, UTP forming) | hydron + phosphonatoenolpyruvate + UDP(3-) -> pyruvate + UTP(4-) | cytosol | 2.7.1.40 | LEGNKFKD_01852 | -
Nucleoside triphosphate pyrophosphorylase (utp) | H2O + UTP(4-) -> hydron + diphosphate(3-) + uridine 5'-monophosphate(2-) | cytosol | 3.6.1.8, 3.6.1.9 | LEGNKFKD_00930 or LEGNKFKD_00498 | -
Pyruvate Kinase (Anaerobic, dTTP forming) | dTDP(3-) + hydron + phosphonatoenolpyruvate -> dTTP(4-) + pyruvate | cytosol | - | LEGNKFKD_01852 | -
Nucleoside triphosphate pyrophosphorylase (dttp) | dTTP(4-) + H2O -> dTMP(2-) + hydron + diphosphate(3-) | cytosol | 3.6.1.19, 3.6.1.9 | LEGNKFKD_00930 or LEGNKFKD_01435 or LEGNKFKD_00498 | -
pyrimidine oxygenase | hydron + NADH(2-) + dioxygen + uracil -> NAD(1-) + ureidoperacrylic acid | cytosol | - | LEGNKFKD_02660 and LEGNKFKD_02655 | -
xanthine dehydrogenase | H2O + NAD(1-) + 7H-xanthine -> hydron + NADH(2-) + 7H-purine-2,6,8-triol | cytosol | 1.17.1.4 | GAP | -
dATP amine hydrolysis (spontaneous) | dATP(4-) + H2O + hydron -> dITP(4-) + ammonium | cytosol | - | none (spontaneous) | -
Nucleoside triphosphate pyrophosphorylase (ditp) | dITP(4-) + H2O -> 2'-deoxyinosine 5'-phosphate(2-) + hydron + diphosphate(3-) | cytosol | 3.6.1.-, 3.6.1.66 | LEGNKFKD_00784 | -
5'-nucleotidase (dIMP) | 2'-deoxyinosine 5'-phosphate(2-) + H2O -> 2'-deoxyinosine + phosphate | cytosol | - | LEGNKFKD_00972 or LEGNKFKD_01397 or LEGNKFKD_00348 or LEGNKFKD_03489 | -
ATP amine hydrolysis (spontaneous) | ATP(4-) + H2O + hydron -> ITP(4-) + ammonium | cytosol | 3.5.4.17, 3.5.4.18 | none (spontaneous) | -
nucleoside-triphosphatase (ITP) | H2O + ITP(4-) -> hydron + IDP(3-) + phosphate | cytosol | 3.6.1, 3.6.1.5 | LEGNKFKD_03948 or LEGNKFKD_03742 | -
GTP amine hydrolysis (spontaneous) | GTP(4-) + H2O + hydron -> ammonium + XTP(4-) | cytosol | - | none (spontaneous) | -
nucleoside-triphosphatase (XTP) | H2O + XTP(4-) -> hydron + phosphate + XDP(3-) | cytosol | 3.6.1 | LEGNKFKD_03742 | -
carbamate deaminase | carbamate + 2 hydron -> CO2 + ammonium | cytosol | 3.5.1.110, 4.2.1.104 | none (spontaneous) | -
nucleoside-triphosphatase (dITP) | dITP(4-) + H2O -> 2'-deoxyinosine 5'-diphosphate(3-) + hydron + phosphate | cytosol | - | LEGNKFKD_03742 | -
peroxyaminoacrylate reductase | NADH(2-) + (Z)-3-aminoperacrylic acid -> (Z)-3-aminoacrylate + H2O + NAD(1-) | cytosol | - | LEGNKFKD_02657 | -
peroxyureidoacrylate hydrolase | H2O + ureidoperacrylic acid -> carbamate + hydron + (Z)-3-aminoperacrylic acid | cytosol | 3.5.1.110 | LEGNKFKD_02656 | -
nucleoside-triphosphatase (CTP) | CTP(4-) + H2O -> CDP(3-) + hydron + phosphate | cytosol | 3.6.1.15, 3.6.1.5 | LEGNKFKD_03948 | -
nucleoside-diphosphatase (CDP) | CDP(3-) + H2O -> cytidine 5'-monophosphate(2-) + hydron + phosphate | cytosol | 3.6.1.5, 3.6.1.6 | LEGNKFKD_00088 | -
nucleoside-triphosphatase (GTP) | GTP(4-) + H2O -> GDP(3-) + hydron + phosphate | cytosol | 3.6.1.15, 3.6.1.5, 3.6.5.1 | LEGNKFKD_03948 or LEGNKFKD_03786 or LEGNKFKD_00990 or LEGNKFKD_00817 or LEGNKFKD_01512 or LEGNKFKD_00141 or LEGNKFKD_03936 | -
diguanylate cyclase | 2 GTP(4-) -> c-di-GMP(2-) + 2 diphosphate(3-) | cytosol | - | LEGNKFKD_02341 or LEGNKFKD_01915 or LEGNKFKD_02146 or LEGNKFKD_02639 or LEGNKFKD_02201 or (LEGNKFKD_01623 and LEGNKFKD_03325 and LEGNKFKD_01723) | -
purine-nucleoside phosphorylase (Xanthosine) | phosphate + xanthosine <-> alpha-D-ribose 1-phosphate(2-) + 7H-xanthine | cytosol | 2.4.2.-, 2.4.2.1 | GAP | -
xanthine phosphoribosyltransferase | 5-O-phosphonato-alpha-D-ribofuranosyl diphosphate(5-) + 7H-xanthine -> diphosphate(3-) + 5'-xanthylate(2-) | cytosol | 2.4.2.22, 2.4.2.8 | LEGNKFKD_03499 | -
5'-nucleotidase (XMP) | H2O + 5'-xanthylate(2-) -> phosphate + xanthosine | cytosol | 3.1.3.5 | LEGNKFKD_00972 | -
Xanthosine hydrolase | H2O + xanthosine -> D-ribofuranose + 7H-xanthine | cytosol | 3.2.2.1 | LEGNKFKD_03706 | -
Inosine hydrolase | H2O + inosine -> hypoxanthine + D-ribofuranose | cytosol | 3.2.2.1, 3.2.2.2, 3.2.2.8 | LEGNKFKD_03706 | -
Nucleoside triphosphate pyrophosphorylase (dctp) | dCTP(4-) + H2O -> 2'-deoxycytosine 5'-monophosphate(2-) + hydron + diphosphate(3-) | cytosol | 3.6.1.12, 3.6.1.65, 3.6.1.9 | LEGNKFKD_01435 or LEGNKFKD_00930 or LEGNKFKD_01949 | -
5'-nucleotidase (dCMP) | 2'-deoxycytosine 5'-monophosphate(2-) + H2O -> 2'-deoxycytidine + phosphate | cytosol | 3.1.3.5, 3.1.3.89 | LEGNKFKD_00972 or LEGNKFKD_01397 or LEGNKFKD_03489 | -
nucleoside-diphosphatase (UDP) | H2O + UDP(3-) -> hydron + phosphate + uridine 5'-monophosphate(2-) | cytosol | 3.1.3.2, 3.6.1.5, 3.6.1.6 | LEGNKFKD_00088 | -
Nucleoside triphosphate pyrophosphorylase (datp) | dATP(4-) + H2O -> 2'-deoxyadenosine 5'-monophosphate(2-) + hydron + diphosphate(3-) | cytosol | 3.6.1.19, 3.6.1.9 | LEGNKFKD_01841 or LEGNKFKD_00930 | -
5'-nucleotidase (dAMP) | 2'-deoxyadenosine 5'-monophosphate(2-) + H2O -> 2'-deoxyadenosine + phosphate | cytosol | 3.1.3.5, 3.1.3.89 | LEGNKFKD_00972 or LEGNKFKD_01397 or LEGNKFKD_03489 | -
Nucleoside triphosphate pyrophosphorylase (dgtp) | dGTP(4-) + H2O -> 2'-deoxyguanosine 5'-monophosphate(2-) + hydron + diphosphate(3-) | cytosol | 3.6.1.-, 3.6.1.19, 3.6.1.9 | LEGNKFKD_03640 or LEGNKFKD_00930 | -
5'-nucleotidase (dGMP) | 2'-deoxyguanosine 5'-monophosphate(2-) + H2O -> 2'-deoxyguanosine + phosphate | cytosol | 3.1.3.5, 3.1.3.89 | LEGNKFKD_00972 or LEGNKFKD_01397 or LEGNKFKD_00348 or LEGNKFKD_03489 | -
Nucleoside triphosphate tripolyhydrolase | dGTP(4-) + H2O -> 2'-deoxyguanosine + triphosphate(4-) | cytosol | 3.1.5.1 | LEGNKFKD_03580 | -
Nucleoside triphosphate pyrophosphorylase (atp) | ATP(4-) + H2O -> adenosine 5'-monophosphate(2-) + hydron + diphosphate(3-) | cytosol | 3.6.1.8, 3.6.1.9 | LEGNKFKD_00930 or LEGNKFKD_02763 | -
adenylate cyclase | ATP(4-) -> 3',5'-cyclic AMP(1-) + diphosphate(3-) | cytosol | 4.6.1.1 | LEGNKFKD_04317 | -
3',5'-cyclic-nucleotide phosphodiesterase | 3',5'-cyclic AMP(1-) + H2O -> adenosine 5'-monophosphate(2-) + hydron | cytosol | 3.1.4.17, 3.1.4.53 | LEGNKFKD_02202 or LEGNKFKD_00714 | -
Gp4G hydrolase | P(1),P(4)-bis(5'-guanosyl) tetraphosphate(4-) + H2O -> 2 GDP(3-) + 2 hydron | cytosol | - | LEGNKFKD_03687 | -
nucleoside-triphosphatase (GTP) (periplasm) | GTP(4-) + H2O -> GDP(3-) + hydron + phosphate | periplasm | 3.6.1.15, 3.6.1.5, 3.6.5.1 | LEGNKFKD_02687 | -
5'-nucleotidase (dGMP) | 2'-deoxyguanosine 5'-monophosphate(2-) + H2O -> 2'-deoxyguanosine + phosphate | periplasm | 3.1.3.5, 3.1.3.89 | LEGNKFKD_04059 or LEGNKFKD_03232 | -
2',3'-cyclic-nucleotide phosphodiesterase (UMP) (periplasm) | 2',3'-cyclic UMP(1-) + H2O -> 3'-UMP(2-) + hydron | periplasm | 3.1.4.16 | LEGNKFKD_03891 | -
3'-nucleotidase (UMP) (periplasm) | 3'-UMP(2-) + H2O -> phosphate + uridine | periplasm | 3.1.3.6 | LEGNKFKD_03891 or LEGNKFKD_03327 | -
2',3'-cyclic-nucleotide phosphodiesterase (CMP) (periplasm) | 2',3'-cyclic CMP(1-) + H2O -> 3'-CMP(2-) + hydron | periplasm | 3.1.4.16 | LEGNKFKD_03891 | -
3'-nucleotidase (CMP) (periplasm) | 3'-CMP(2-) + H2O -> cytidine + phosphate | periplasm | 3.1.3.6 | LEGNKFKD_03891 or LEGNKFKD_03327 or LEGNKFKD_03327 | -
2',3'-cyclic-nucleotide phosphodiesterase (GMP) (periplasm) | 2',3'-cyclic GMP(1-) + H2O -> guanosine 3'-monophosphate(2-) + hydron | periplasm | 3.1.4.16 | LEGNKFKD_03891 | -
3'-nucleotidase (GMP) (periplasm) | guanosine 3'-monophosphate(2-) + H2O -> guanosine + phosphate | periplasm | 3.1.3.6 | LEGNKFKD_03891 or LEGNKFKD_03327 | -
5'-nucleotidase (XMP) | H2O + 5'-xanthylate(2-) -> phosphate + xanthosine | periplasm | 3.1.3.5 | LEGNKFKD_04059 or LEGNKFKD_03232 | -
5'-nucleotidase (dUMP) | dUMP(2-) + H2O -> 2'-deoxyuridine + phosphate | periplasm | 3.1.3.5, 3.1.3.89 | LEGNKFKD_03232 or LEGNKFKD_04059 | -
5'-nucleotidase (UMP) | H2O + uridine 5'-monophosphate(2-) -> phosphate + uridine | periplasm | 3.1.3.5 | LEGNKFKD_04059 or LEGNKFKD_03232 or LEGNKFKD_03327 | -
5'-nucleotidase (dCMP) | 2'-deoxycytosine 5'-monophosphate(2-) + H2O -> 2'-deoxycytidine + phosphate | periplasm | 3.1.3.5, 3.1.3.89 | LEGNKFKD_03232 or LEGNKFKD_04059 | -
5'-nucleotidase (CMP) | cytidine 5'-monophosphate(2-) + H2O -> cytidine + phosphate | periplasm | 3.1.3.5, 3.1.3.91 | LEGNKFKD_03232 or LEGNKFKD_04059 or LEGNKFKD_03327 | -
5'-nucleotidase (dTMP) | dTMP(2-) + H2O -> phosphate + thymidine | periplasm | 3.1.3.35, 3.1.3.5, 3.1.3.89 | LEGNKFKD_04059 or LEGNKFKD_03232 | -
5'-nucleotidase (dAMP) | 2'-deoxyadenosine 5'-monophosphate(2-) + H2O -> 2'-deoxyadenosine + phosphate | periplasm | 3.1.3.5, 3.1.3.89 | LEGNKFKD_03232 or LEGNKFKD_04059 | -
5'-nucleotidase (AMP) | adenosine 5'-monophosphate(2-) + H2O -> adenosine + phosphate | periplasm | 3.1.3.5 | LEGNKFKD_03232 or LEGNKFKD_04059 or LEGNKFKD_03327 | -
5'-nucleotidase (GMP) | guanosine 5'-monophosphate(2-) + H2O -> guanosine + phosphate | periplasm | 3.1.3.5 | LEGNKFKD_03232 or LEGNKFKD_04059 or LEGNKFKD_03327 | -
5'-nucleotidase (dIMP) (periplasm) | 2'-deoxyinosine 5'-phosphate(2-) + H2O -> 2'-deoxyinosine + phosphate | periplasm | - | LEGNKFKD_03232 or LEGNKFKD_04059 | -
2',3'-cyclic-nucleotide phosphodiesterase (AMP) (periplasm) | 2',3'-cyclic AMP(1-) + H2O -> 3'-AMP(2-) + hydron | periplasm | 3.1.4.16 | LEGNKFKD_03891 | -
3'-nucleotidase (AMP) (periplasm) | 3'-AMP(2-) + H2O -> adenosine + phosphate | periplasm | 3.1.3.6 | LEGNKFKD_03891 or LEGNKFKD_03327 | -
5'-nucleotidase (IMP) | H2O + IMP(2-) -> inosine + phosphate | periplasm | 3.1.3.5, 3.1.3.99 | LEGNKFKD_03232 or LEGNKFKD_04059 | -
3',5'-cyclic-nucleotide phosphodiesterase | 3',5'-cyclic GMP(1-) + H2O -> guanosine 5'-monophosphate(2-) + hydron | cytosol | 3.1.4.17, 3.1.4.35 | LEGNKFKD_02202 | -
linear diguanylate phosphodiesterase | pGpG(3-) + H2O -> 2 guanosine 5'-monophosphate(2-) + hydron | cytosol | - | LEGNKFKD_02399 | -

Genes: LEGNKFKD_03499, LEGNKFKD_03615, LEGNKFKD_03238, LEGNKFKD_01170, LEGNKFKD_04286, LEGNKFKD_02530, LEGNKFKD_00088, LEGNKFKD_03754, LEGNKFKD_03640, LEGNKFKD_00930, LEGNKFKD_01624, LEGNKFKD_03580, LEGNKFKD_03752, LEGNKFKD_00884, LEGNKFKD_02451, LEGNKFKD_03235, LEGNKFKD_00972, LEGNKFKD_03763, LEGNKFKD_03070, LEGNKFKD_01397, LEGNKFKD_03489, LEGNKFKD_02758, LEGNKFKD_03570, LEGNKFKD_01191, LEGNKFKD_00348, LEGNKFKD_03243, LEGNKFKD_02087, LEGNKFKD_00038, LEGNKFKD_00057, LEGNKFKD_02567, LEGNKFKD_01695, LEGNKFKD_01435, LEGNKFKD_01949, LEGNKFKD_02763, LEGNKFKD_00498, LEGNKFKD_01547, LEGNKFKD_01625, LEGNKFKD_03369, LEGNKFKD_03105, LEGNKFKD_03687, LEGNKFKD_04317, LEGNKFKD_03948, LEGNKFKD_03786, LEGNKFKD_00990, LEGNKFKD_00817, LEGNKFKD_01512, LEGNKFKD_00141, LEGNKFKD_03936, LEGNKFKD_02687, LEGNKFKD_04059, LEGNKFKD_03232, LEGNKFKD_03891, LEGNKFKD_03327, LEGNKFKD_00784, LEGNKFKD_03706, LEGNKFKD_01841, LEGNKFKD_00065, LEGNKFKD_02202, LEGNKFKD_00714, LEGNKFKD_03742, LEGNKFKD_01543, LEGNKFKD_01544, LEGNKFKD_02341, LEGNKFKD_01915, LEGNKFKD_02146, LEGNKFKD_02639, LEGNKFKD_02201, LEGNKFKD_01623, LEGNKFKD_03325, LEGNKFKD_01723, LEGNKFKD_02658, LEGNKFKD_02399, LEGNKFKD_02659, LEGNKFKD_02142, LEGNKFKD_01852, LEGNKFKD_02656, LEGNKFKD_03982, LEGNKFKD_02657, LEGNKFKD_02660, LEGNKFKD_02655, GAP